iJO1366 (MEWorkbench/mewcore): Histidine Metabolism
Organism: Escherichia coli str. K-12 substr. MG1655
10 reactions and 9 genes.

reaction | equation | compartment | EC | gene rule | PMID
phosphoribosylpyrophosphate synthetase | ATP + alpha-D-Ribose 5-phosphate ⇌ H+ + AMP + 5-Phospho-alpha-D-ribose 1-diphosphate | cytoplasm | 2.7.6.1 | prs [b1207] | -
ATP phosphoribosyltransferase | ATP + 5-Phospho-alpha-D-ribose 1-diphosphate → 1-(5-Phosphoribosyl)-ATP + Diphosphate | cytoplasm | 2.4.2.17 | hisG [b2019] | -
phosphoribosyl-ATP pyrophosphatase | 1-(5-Phosphoribosyl)-ATP + H2O → 1-(5-Phosphoribosyl)-AMP + H+ + Diphosphate | cytoplasm | 3.6.1.31 | hisI [b2026] | -
phosphoribosyl-AMP cyclohydrolase | 1-(5-Phosphoribosyl)-AMP + H2O → 1-(5-Phosphoribosyl)-5-[(5-phosphoribosylamino)methylideneamino]imidazole-4-carboxamide | cytoplasm | 3.5.4.19 | hisI [b2026] | -
1-(5-phosphoribosyl)-5-[(5-phosphoribosylamino)methylideneamino)imidazole-4-carboxamide isomerase | 1-(5-Phosphoribosyl)-5-[(5-phosphoribosylamino)methylideneamino]imidazole-4-carboxamide ⇌ 5-[(5-phospho-1-deoxyribulos-1-ylamino)methylideneamino]-1-(5-phosphoribosyl)imidazole-4-carboxamide | cytoplasm | 5.3.1.16 | hisA [b2024] | -
Imidazole-glycerol-3-phosphate synthase | 5-[(5-phospho-1-deoxyribulos-1-ylamino)methylideneamino]-1-(5-phosphoribosyl)imidazole-4-carboxamide + L-Glutamine → H+ + 5-Amino-1-(5-Phospho-D-ribosyl)imidazole-4-carboxamide + L-Glutamate + D-erythro-1-(Imidazol-4-yl)glycerol 3-phosphate | cytoplasm | 2.4.2.-, 4.1.3.-, 4.3.2. | hisH [b2023] and hisF [b2025] | -
imidazoleglycerol-phosphate dehydratase | D-erythro-1-(Imidazol-4-yl)glycerol 3-phosphate → H2O + 3-(Imidazol-4-yl)-2-oxopropyl phosphate | cytoplasm | 4.2.1.19 | hisB [b2022] | -
histidinol-phosphate transaminase | L-Glutamate + 3-(Imidazol-4-yl)-2-oxopropyl phosphate → L-Histidinol phosphate + 2-Oxoglutarate | cytoplasm | 2.6.1.9 | hisC [b2021] | -
histidinol-phosphatase | L-Histidinol phosphate + H2O → Phosphate + L-Histidinol | cytoplasm | 3.1.3.15 | hisB [b2022] | -
histidinol dehydrogenase | 2 NAD+ + L-Histidinol + H2O → 3 H+ + 2 NADH + L-Histidine | cytoplasm | 1.1.1.23 | hisD [b2020] | -